A KEGG organism pathway
Organism: Corynebacterium sp. ATCC 6931 (Prokaryotes > Bacteria > Actinomycetota > Corynebacterium)
The steps and any description are KEGG's general ones. This genome's genes are matched to them by orthology.

## Reaction sequence 1
1. Propanoyl-CoA => (S)-Methylmalonyl-CoA. ATP + Propanoyl-CoA + HCO3- <=> ADP + Orthophosphate + (S)-Methylmalonyl-CoA (R01859, EC 6.4.1.3). Catalysed by acetyl-CoA/propionyl-CoA/long-chain acyl-CoA carboxylase, biotin carboxylase, biotin carboxyl carrier protein: DR71_624; propionyl-CoA/long-chain acyl-CoA carboxylase carboxyl transferase subunit: DR71_617, DR71_618; acyl-CoA carboxylase epsilon subunit: DR71_619.
2. (S)-Methylmalonyl-CoA <=> (R)-Methylmalonyl-CoA. (R)-Methylmalonyl-CoA <=> (S)-Methylmalonyl-CoA (R02765, EC 5.1.99.1). Catalysed by methylmalonyl-CoA/ethylmalonyl-CoA epimerase: mce (DR71_1882).
3. (R)-Methylmalonyl-CoA <=> Succinyl-CoA (R00833, EC 5.4.99.2). Catalysed by methylmalonyl-CoA mutase: DR71_39, DR71_40.

## Further reactions
* Propanoyl-CoA <=> Propenoyl-CoA. Propanoyl-CoA + Oxygen <=> Propenoyl-CoA + Hydrogen peroxide (R12356, EC 1.3.3.6). Catalysed by acyl-CoA oxidase: DR71_1321.
* Propenoyl-CoA <=> 3-Hydroxypropionyl-CoA. 3-Hydroxypropionyl-CoA <=> Propenoyl-CoA + H2O (R03045, EC 4.2.1.17). Catalysed by enoyl-CoA hydratase: DR71_888; 3-hydroxyacyl-CoA dehydrogenase / enoyl-CoA hydratase / 3-hydroxybutyryl-CoA epimerase: DR71_927.
* (Z)-But-2-ene-1,2,3-tricarboxylate <=> (2S,3R)-3-Hydroxybutane-1,2,3-tricarboxylate. (2S,3R)-3-Hydroxybutane-1,2,3-tricarboxylate <=> (Z)-But-2-ene-1,2,3-tricarboxylate + H2O (R04425, EC 4.2.1.99). Catalysed by aconitate hydratase A / 2-methylisocitrate dehydratase: acnA (DR71_26).
* (2S,3R)-3-Hydroxybutane-1,2,3-tricarboxylate <=> Succinate. (2S,3R)-3-Hydroxybutane-1,2,3-tricarboxylate <=> Pyruvate + Succinate (R00409, EC 4.1.3.30). Catalysed by isocitrate/methylisocitrate lyase: aceA (DR71_1334).
* Propanoyl phosphate <=> Propanoyl-CoA. Propanoyl-CoA + Orthophosphate <=> Propanoyl phosphate + CoA (R00921, EC 2.3.1.8). Catalysed by phosphate acetyltransferase: pta (DR71_845).
* Enzyme N6-(dihydrolipoyl)lysine => Enzyme N6-(lipoyl)lysine. Enzyme N6-(dihydrolipoyl)lysine + NAD+ <=> Enzyme N6-(lipoyl)lysine + NADH + H+ (R07618, EC 1.8.1.4). Catalysed by dihydrolipoyl dehydrogenase: lpdA (DR71_1332).
* Propanoate <=> Propanoyl phosphate. ATP + Propanoate <=> ADP + Propanoyl phosphate (R01353, EC 2.7.2.1). Catalysed by acetate kinase: ackA (DR71_844).
* Acetyl-CoA => Malonyl-CoA. ATP + Acetyl-CoA + HCO3- <=> ADP + Orthophosphate + Malonyl-CoA (R00742, EC 6.4.1.2). Catalysed by acetyl-CoA/propionyl-CoA/long-chain acyl-CoA carboxylase, biotin carboxylase, biotin carboxyl carrier protein: DR71_624.
* Malonyl-CoA <=> Acetyl-CoA. Malonyl-CoA + Pyruvate <=> Acetyl-CoA + Oxaloacetate (R00353, EC 2.1.3.1). Catalysed by methylmalonyl-CoA carboxyltransferase 5S subunit: DR71_256; methylmalonyl-CoA carboxyltransferase 12S subunit: DR71_254, DR71_255; methylmalonyl-CoA carboxyltransferase 1.3S subunit: DR71_253.
* (S)-Methylmalonyl-CoA <=> Propanoyl-CoA. (S)-Methylmalonyl-CoA + Pyruvate <=> Propanoyl-CoA + Oxaloacetate (R00930, EC 2.1.3.1). Catalysed by methylmalonyl-CoA carboxyltransferase 5S subunit: DR71_256.
* 2-Hydroxybutanoic acid <=> 2-Oxobutanoate. 2-Hydroxybutanoic acid + NAD+ <=> 2-Oxobutanoate + NADH + H+ (R01000, EC 1.1.1.27). Catalysed by L-lactate dehydrogenase: DR71_1944, DR71_998.

The pathway described above: Propanoate metabolism - Corynebacterium sp. ATCC 6931
KEGG pathway coa00640
Class: Metabolism > Carbohydrate metabolism

## Modules complete in this genome
* Propanoyl-CoA metabolism, propanoyl-CoA => succinyl-CoA (M00741)
